One subsystem of NT5023 (franciscozorrilla/melanie_screen_GEMs), a genome-scale metabolic model of an organism or community that the file does not name: 3 reactions and 3 genes.
The model file names no subsystems; reactions are grouped by the subsystem or pathway that their identifiers have in BiGG, VMH, KEGG or MetaCyc, so a group may be only a fragment of its pathway.

1. HPA permease
   H+ [periplasm] + 3 Hydroxyphenylacetic acid [periplasm] => H+ [cytosol] + 3 Hydroxyphenylacetic acid [cytosol]
   Genes: LR134354_1_1915

2. HPA monooxygenase, EC 1.14.14.9
   H+ + NADH + O2 + 3 Hydroxyphenylacetic acid => H2O + NAD+ + 3-4-Dihydroxyphenylacetate  (cytosol)
   Genes: LR134354_1_795

3. Phenylacetic acid transport via outer membrane porin
   Phenylacetic acid [extracellular space] <=> Phenylacetic acid [periplasm]
   Genes: LR134354_1_600

Subsystem: Aromatic Acid Breakdown